Carbon metabolism - Mumia sp. ZJ1417
KEGG pathway muz01200
Organism: Mumia sp. ZJ1417 (Prokaryotes > Bacteria > Actinomycetota > Mumia)
Projected from a reference pathway through KEGG orthologs, so not all of it need apply to this organism.
Class: Pathway map

Carbon metabolism is the most basic aspect of life. This map presents an overall view of central carbon metabolism, where the number of carbons is shown for each compound denoted by a circle, excluding a cofactor (CoA, CoM, THF, or THMPT) that is replaced by an asterisk. The map contains carbon utilization pathways of glycolysis (map00010), pentose phosphate pathway (map00030), and citrate cycle (map00020), and six known carbon fixation pathways (map00710 and map00720) as well as some pathways of methane metabolism (map00680). The six carbon fixation pathways are: (1) reductive pentose phosphate cycle (Calvin cycle) in plants and cyanobacteria that perform oxygenic photosynthesis, (2) reductive citrate cycle in photosynthetic green sulfur bacteria and some chemolithoautotrophs, (3) 3-hydroxypropionate bi-cycle in photosynthetic green nonsulfur bacteria, two variants of 4-hydroxybutyrate pathways in Crenarchaeota called (4) hydroxypropionate-hydroxybutyrate cycle and (5) dicarboxylate-hydroxybutyrate cycle, and (6) reductive acetyl-CoA pathway in methanogenic bacteria.

## Pentose phosphate pathway (Pentose phosphate cycle) (module M00004, complete in this genome)
1) beta-D-Glucose 6-phosphate => D-Glucono-1,5-lactone 6-phosphate. beta-D-Glucose 6-phosphate + NADP+ <=> D-Glucono-1,5-lactone 6-phosphate + NADPH + H+ (R02736, EC 1.1.1.363, 1.1.1.49). Catalysed by glucose-6-phosphate 1-dehydrogenase: H4N58_10955, zwf (H4N58_16095). Alternatively: beta-D-Glucose 6-phosphate + NAD+ <=> D-Glucono-1,5-lactone 6-phosphate + NADH + H+ (R10907, EC 1.1.1.363). Catalysed by glucose-6-phosphate 1-dehydrogenase: H4N58_10955, zwf.
2) D-Glucono-1,5-lactone 6-phosphate => 6-Phospho-D-gluconate. D-Glucono-1,5-lactone 6-phosphate + H2O <=> 6-Phospho-D-gluconate (R02035, EC 3.1.1.31). Catalysed by 6-phosphogluconolactonase: pgl (H4N58_10965); 6-phosphogluconolactonase: H4N58_05520.
3) 6-Phospho-D-gluconate => D-Ribulose 5-phosphate. 6-Phospho-D-gluconate + NADP+ <=> D-Ribulose 5-phosphate + CO2 + NADPH + H+ (R01528, EC 1.1.1.44). Catalysed by 6-phosphogluconate dehydrogenase: gnd (H4N58_00015), gndA (H4N58_05680). Alternatively: 6-Phospho-D-gluconate + NAD+ <=> D-Ribulose 5-phosphate + CO2 + NADH + H+ (R10221, EC 1.1.1.343). Catalysed by 6-phosphogluconate dehydrogenase: gnd, gndA.
4) D-Ribulose 5-phosphate <=> D-Xylulose 5-phosphate (R01529, EC 5.1.3.1). Catalysed by ribulose-phosphate 3-epimerase: rpe (H4N58_09175).
5) From the product of step 3: D-Ribulose 5-phosphate <=> D-Ribose 5-phosphate. D-Ribose 5-phosphate <=> D-Ribulose 5-phosphate (R01056, EC 5.3.1.6). Catalysed by ribose 5-phosphate isomerase B: H4N58_06175.
6) D-Ribose 5-phosphate + D-Xylulose 5-phosphate <=> Sedoheptulose 7-phosphate + D-Glyceraldehyde 3-phosphate. Sedoheptulose 7-phosphate + D-Glyceraldehyde 3-phosphate <=> D-Ribose 5-phosphate + D-Xylulose 5-phosphate (R01641, EC 2.2.1.1). Catalysed by transketolase: H4N58_00550, H4N58_10940.
7) Sedoheptulose 7-phosphate + D-Glyceraldehyde 3-phosphate <=> D-Erythrose 4-phosphate + D-Fructose 6-phosphate (R08575, EC 2.2.1.2). Catalysed by transaldolase: tal (H4N58_10945).
8) D-Erythrose 4-phosphate + D-Xylulose 5-phosphate <=> D-Fructose 6-phosphate + D-Glyceraldehyde 3-phosphate. D-Fructose 6-phosphate + D-Glyceraldehyde 3-phosphate <=> D-Erythrose 4-phosphate + D-Xylulose 5-phosphate (R01067, EC 2.2.1.1). Catalysed by transketolase: H4N58_00550, H4N58_10940.
9) D-Fructose 6-phosphate <=> alpha-D-Glucose 6-phosphate. alpha-D-Glucose 6-phosphate <=> D-Fructose 6-phosphate (R13199, EC 5.3.1.9). Catalysed by glucose-6-phosphate isomerase: H4N58_10950.
10) alpha-D-Glucose 6-phosphate <=> beta-D-Glucose 6-phosphate (R02739, EC 5.3.1.9). Catalysed by glucose-6-phosphate isomerase: H4N58_10950.

## Glycolysis (Embden-Meyerhof pathway), glucose => pyruvate (module M00001, complete in this genome)
1) alpha-D-Glucose => alpha-D-Glucose 6-phosphate. ATP + alpha-D-Glucose <=> ADP + alpha-D-Glucose 6-phosphate (R01786, EC 2.7.1.2). Catalysed by glucokinase: H4N58_07625, H4N58_07630, H4N58_13025. Alternatively: Polyphosphate + alpha-D-Glucose <=> Polyphosphate + alpha-D-Glucose 6-phosphate (R02189, EC 2.7.1.63). Catalysed by polyphosphate glucokinase: H4N58_18300.
2) alpha-D-Glucose 6-phosphate <=> D-Fructose 6-phosphate. Reaction R13199 (H4N58_10950), as in step 9 of module M00004.
3) D-Fructose 6-phosphate => D-Fructose 1,6-bisphosphate. ATP + D-Fructose 6-phosphate <=> ADP + D-Fructose 1,6-bisphosphate (R00756, EC 2.7.1.11). Catalysed by 6-phosphofructokinase 1: H4N58_18725; ATP-dependent phosphofructokinase / diphosphate-dependent phosphofructokinase: H4N58_07725.
4) D-Fructose 1,6-bisphosphate <=> Glycerone phosphate + D-Glyceraldehyde 3-phosphate (R01068, EC 4.1.2.13). Catalysed by fructose-bisphosphate aldolase, class II: fbaA (H4N58_18190).
5) Glycerone phosphate <=> D-Glyceraldehyde 3-phosphate. D-Glyceraldehyde 3-phosphate <=> Glycerone phosphate (R01015, EC 5.3.1.1). Catalysed by triosephosphate isomerase (TIM): H4N58_10980.
6) D-Glyceraldehyde 3-phosphate <=> 3-Phospho-D-glyceroyl phosphate. D-Glyceraldehyde 3-phosphate + Orthophosphate + NAD+ <=> 3-Phospho-D-glyceroyl phosphate + NADH + H+ (R01061, EC 1.2.1.12). Catalysed by glyceraldehyde 3-phosphate dehydrogenase (phosphorylating): gap (H4N58_10990).
7) 3-Phospho-D-glyceroyl phosphate <=> 3-Phospho-D-glycerate. ATP + 3-Phospho-D-glycerate <=> ADP + 3-Phospho-D-glyceroyl phosphate (R01512, EC 2.7.2.3). Catalysed by phosphoglycerate kinase: H4N58_10985.
8) 3-Phospho-D-glycerate <=> 2-Phospho-D-glycerate. 2-Phospho-D-glycerate <=> 3-Phospho-D-glycerate (R01518, EC 5.4.2.11). Catalysed by 2,3-bisphosphoglycerate-dependent phosphoglycerate mutase: H4N58_02825.
9) 2-Phospho-D-glycerate <=> Phosphoenolpyruvate. 2-Phospho-D-glycerate <=> Phosphoenolpyruvate + H2O (R00658, EC 4.2.1.11). Catalysed by enolase 1/2/3: eno (H4N58_04235).
10) Phosphoenolpyruvate => Pyruvate. ATP + Pyruvate <=> ADP + Phosphoenolpyruvate (R00200, EC 2.7.1.40). Catalysed by pyruvate kinase: pyk (H4N58_08085).

## Citrate cycle (TCA cycle, Krebs cycle) (module M00009, complete in this genome)
1) Acetyl-CoA + Oxaloacetate <=> Citrate. Citrate + CoA <=> Acetyl-CoA + H2O + Oxaloacetate (R00351, EC 2.3.3.1). Catalysed by citrate synthase: H4N58_03765, H4N58_16380.
2) Citrate => Isocitrate. Citrate <=> cis-Aconitate + H2O (R01325, EC 4.2.1.3). Catalysed by aconitate hydratase: H4N58_11170. Then: Isocitrate <=> cis-Aconitate + H2O (R01900, EC 4.2.1.3). Catalysed by aconitate hydratase: H4N58_11170. Alternatively: Citrate <=> Isocitrate (R01324, EC 4.2.1.3). Catalysed by aconitate hydratase: H4N58_11170.
3) Isocitrate => 2-Oxoglutarate. Isocitrate + NADP+ <=> Oxalosuccinate + NADPH + H+ (R01899, EC 1.1.1.42). Catalysed by isocitrate dehydrogenase: H4N58_12615. Then: Oxalosuccinate <=> 2-Oxoglutarate + CO2 (R00268, EC 1.1.1.42). Catalysed by isocitrate dehydrogenase: H4N58_12615. Alternatively: Isocitrate + NADP+ <=> 2-Oxoglutarate + CO2 + NADPH + H+ (R00267, EC 1.1.1.42). Catalysed by isocitrate dehydrogenase: H4N58_12615.
4) 2-Oxoglutarate + Enzyme N6-(lipoyl)lysine => [Dihydrolipoyllysine-residue succinyltransferase] S-succinyldihydrolipoyllysine. 2-Oxoglutarate + Thiamin diphosphate <=> 3-Carboxy-1-hydroxypropyl-ThPP + CO2 (R00621, EC 1.2.4.2). Catalysed by multifunctional 2-oxoglutarate metabolism enzyme: H4N58_05815. Then: 3-Carboxy-1-hydroxypropyl-ThPP + Enzyme N6-(lipoyl)lysine <=> [Dihydrolipoyllysine-residue succinyltransferase] S-succinyldihydrolipoyllysine + Thiamin diphosphate (R03316, EC 1.2.4.2). Catalysed by multifunctional 2-oxoglutarate metabolism enzyme: H4N58_05815. Alternatively: 2-Oxoglutarate + Enzyme N6-(lipoyl)lysine <=> [Dihydrolipoyllysine-residue succinyltransferase] S-succinyldihydrolipoyllysine + CO2 (R01700, EC 1.2.4.2). Catalysed by multifunctional 2-oxoglutarate metabolism enzyme: H4N58_05815.
5) [Dihydrolipoyllysine-residue succinyltransferase] S-succinyldihydrolipoyllysine => Succinyl-CoA + Enzyme N6-(dihydrolipoyl)lysine. Succinyl-CoA + Enzyme N6-(dihydrolipoyl)lysine <=> CoA + [Dihydrolipoyllysine-residue succinyltransferase] S-succinyldihydrolipoyllysine (R02570, EC 2.3.1.61). Catalysed by multifunctional 2-oxoglutarate metabolism enzyme: H4N58_05815.
6) Enzyme N6-(dihydrolipoyl)lysine => Enzyme N6-(lipoyl)lysine. Enzyme N6-(dihydrolipoyl)lysine + NAD+ <=> Enzyme N6-(lipoyl)lysine + NADH + H+ (R07618, EC 1.8.1.4). Catalysed by dihydrolipoyl dehydrogenase: lpdA (H4N58_02065), lpdA (H4N58_07460).
* Alternative to steps 4-5: 2-Oxoglutarate <=> Succinyl-CoA. 2 Reduced ferredoxin + Succinyl-CoA + CO2 + 2 H+ <=> 2 Oxidized ferredoxin + 2-Oxoglutarate + CoA (R01197, EC 1.2.7.11, 1.2.7.3). Catalysed by 2-oxoglutarate/2-oxoacid ferredoxin oxidoreductase subunit alpha: H4N58_16880; 2-oxoglutarate/2-oxoacid ferredoxin oxidoreductase subunit beta: H4N58_16885.
7) Succinyl-CoA <=> Succinate. ATP + Succinate + CoA <=> ADP + Orthophosphate + Succinyl-CoA (R00405, EC 6.2.1.5). Catalysed by succinyl-CoA synthetase alpha subunit: sucD (H4N58_16050); succinyl-CoA synthetase beta subunit: sucC (H4N58_16055).
8) Succinate <=> Fumarate. Quinone + Succinate <=> Hydroquinone + Fumarate (R02164, EC 1.3.5.1). Catalysed by succinate dehydrogenase flavoprotein subunit: H4N58_15905; succinate dehydrogenase iron-sulfur subunit: H4N58_15900; succinate dehydrogenase cytochrome b subunit: H4N58_15910.
9) Fumarate <=> (S)-Malate. (S)-Malate <=> Fumarate + H2O (R01082, EC 4.2.1.2). Catalysed by fumarate hydratase, class II: H4N58_04580.
10) (S)-Malate <=> Oxaloacetate. (S)-Malate + NAD+ <=> Oxaloacetate + NADH + H+ (R00342, EC 1.1.1.37). Catalysed by malate dehydrogenase: H4N58_16005.

## Glycine cleavage system (module M00621, complete in this genome)
1) Glycine + Lipoylprotein <=> [Protein]-S8-aminomethyldihydrolipoyllysine + CO2 (R03425, EC 1.4.4.2). Catalysed by glycine cleavage system P protein (glycine dehydrogenase): gcvP (H4N58_09825).
2) [Protein]-S8-aminomethyldihydrolipoyllysine + Tetrahydrofolate <=> Dihydrolipoylprotein + 5,10-Methylenetetrahydrofolate + Ammonia (R04125, EC 2.1.2.10). Catalysed by glycine cleavage system T protein (aminomethyltransferase): gcvT (H4N58_07475).
3) Dihydrolipoylprotein => Lipoylprotein. Dihydrolipoylprotein + NAD+ <=> Lipoylprotein + NADH + H+ (R03815, EC 1.8.1.4). Catalysed by dihydrolipoyl dehydrogenase: lpdA.
4) From the substrate of step 2: Glycine + Tetrahydrofolate => Ammonia + 5,10-Methylenetetrahydrofolate. Glycine + Tetrahydrofolate + NAD+ <=> 5,10-Methylenetetrahydrofolate + Ammonia + CO2 + NADH + H+ (R01221, EC 1.4.1.27). Catalysed by glycine cleavage system P protein (glycine dehydrogenase): gcvP; dihydrolipoyl dehydrogenase: lpdA; glycine cleavage system T protein (aminomethyltransferase): gcvT; glycine cleavage system H protein: gcvH (H4N58_09800).

## Serine biosynthesis, glycerate-3P => serine (module M00020, complete in this genome)
1) 3-Phospho-D-glycerate => 3-Phosphonooxypyruvate. 3-Phospho-D-glycerate + NAD+ <=> 3-Phosphonooxypyruvate + NADH + H+ (R01513, EC 1.1.1.95). Catalysed by D-3-phosphoglycerate dehydrogenase / 2-oxoglutarate reductase: H4N58_13390, serA (H4N58_19480).
2) 3-Phosphonooxypyruvate => O-Phospho-L-serine. O-Phospho-L-serine + 2-Oxoglutarate <=> 3-Phosphonooxypyruvate + L-Glutamate (R04173, EC 2.6.1.52). Catalysed by phosphoserine aminotransferase: H4N58_03720.
3) O-Phospho-L-serine => L-Serine. O-Phospho-L-serine + H2O <=> L-Serine + Orthophosphate (R00582, EC 3.1.3.3). Catalysed by phosphoserine phosphatase: serB (H4N58_10700).

## Propanoyl-CoA metabolism, propanoyl-CoA => succinyl-CoA (module M00741, complete in this genome)
1) Propanoyl-CoA => (S)-Methylmalonyl-CoA. ATP + Propanoyl-CoA + HCO3- <=> ADP + Orthophosphate + (S)-Methylmalonyl-CoA (R01859, EC 6.4.1.3). Catalysed by acetyl-CoA/propionyl-CoA/long-chain acyl-CoA carboxylase, biotin carboxylase, biotin carboxyl carrier protein: H4N58_00430, H4N58_15700; propionyl-CoA/long-chain acyl-CoA carboxylase carboxyl transferase subunit: H4N58_15640; acyl-CoA carboxylase epsilon subunit: H4N58_15645.
2) (S)-Methylmalonyl-CoA => (R)-Methylmalonyl-CoA. (R)-Methylmalonyl-CoA <=> (S)-Methylmalonyl-CoA (R02765, EC 5.1.99.1). Catalysed by methylmalonyl-CoA/ethylmalonyl-CoA epimerase: mce (H4N58_06115).
3) (R)-Methylmalonyl-CoA <=> Succinyl-CoA (R00833, EC 5.4.99.2). Catalysed by methylmalonyl-CoA mutase: H4N58_03745, scpA (H4N58_03750).

## Phosphate acetyltransferase-acetate kinase pathway, acetyl-CoA => acetate (module M00579, complete in this genome)
1) Acetyl-CoA <=> Acetyl phosphate. Acetyl-CoA + Orthophosphate <=> CoA + Acetyl phosphate (R00230, EC 2.3.1.8). Catalysed by phosphate acetyltransferase: pta (H4N58_17115).
2) Acetyl phosphate <=> Acetate. ATP + Acetate <=> ADP + Acetyl phosphate (R00315, EC 2.7.2.1). Catalysed by acetate kinase: H4N58_05010.

## Reductive pentose phosphate cycle (Calvin cycle) (module M00165, partly present)
1) CO2 + D-Ribulose 1,5-bisphosphate => 3-Phospho-D-glycerate. Reaction R00024. No gene is listed for this step.
2) 3-Phospho-D-glycerate <=> 3-Phospho-D-glyceroyl phosphate. Reaction R01512 (H4N58_10985), as in step 7 of module M00001.
3) 3-Phospho-D-glyceroyl phosphate <=> D-Glyceraldehyde 3-phosphate. Reaction R01061 (gap), as in step 6 of module M00001.
4) D-Glyceraldehyde 3-phosphate <=> Glycerone phosphate. Reaction R01015 (H4N58_10980), as in step 5 of module M00001.
5) D-Glyceraldehyde 3-phosphate + Glycerone phosphate <=> D-Fructose 1,6-bisphosphate. Reaction R01068 (fbaA), as in step 4 of module M00001.
6) D-Fructose 1,6-bisphosphate => D-Fructose 6-phosphate. D-Fructose 1,6-bisphosphate + H2O <=> D-Fructose 6-phosphate + Orthophosphate (R00762, EC 3.1.3.11). Catalysed by fructose-1,6-bisphosphatase II: glpX (H4N58_04600).
7) D-Fructose 6-phosphate + D-Glyceraldehyde 3-phosphate <=> D-Erythrose 4-phosphate + D-Xylulose 5-phosphate. Reaction R01067 (H4N58_00550, H4N58_10940), as in step 8 of module M00004.
8) D-Erythrose 4-phosphate + Glycerone phosphate => Sedoheptulose 1,7-bisphosphate. Sedoheptulose 1,7-bisphosphate <=> Glycerone phosphate + D-Erythrose 4-phosphate (R01829, EC 4.1.2.13). Catalysed by fructose-bisphosphate aldolase, class II: fbaA.
9) From the product of step 7: D-Erythrose 4-phosphate + D-Fructose 6-phosphate <=> Sedoheptulose 7-phosphate + D-Glyceraldehyde 3-phosphate. Reaction R08575 (tal), as in step 7 of module M00004.
10) From the product of step 8: Sedoheptulose 1,7-bisphosphate => Sedoheptulose 7-phosphate. Reaction R01845. No gene is listed for this step.
11) Sedoheptulose 7-phosphate + D-Glyceraldehyde 3-phosphate <=> D-Ribose 5-phosphate + D-Xylulose 5-phosphate. Reaction R01641 (H4N58_00550, H4N58_10940), as in step 6 of module M00004.
12) D-Ribose 5-phosphate <=> D-Ribulose 5-phosphate. Reaction R01056 (H4N58_06175), as in step 5 of module M00004.
13) From the product of step 11: D-Xylulose 5-phosphate <=> D-Ribulose 5-phosphate. Reaction R01529 (rpe), as in step 4 of module M00004.
14) D-Ribulose 5-phosphate => D-Ribulose 1,5-bisphosphate. Reaction R01523. No gene is listed for this step.

## Reductive citrate cycle (Arnon-Buchanan cycle) (module M00173, partly present)
1) Acetyl-CoA <=> Pyruvate. 2 Reduced ferredoxin + Acetyl-CoA + CO2 + 2 H+ <=> 2 Oxidized ferredoxin + Pyruvate + CoA (R01196, EC 1.2.7.11). Catalysed by 2-oxoglutarate/2-oxoacid ferredoxin oxidoreductase subunit alpha: H4N58_16880; 2-oxoglutarate/2-oxoacid ferredoxin oxidoreductase subunit beta: H4N58_16885.
2) Pyruvate => Phosphoenolpyruvate. Reaction R00199 or R00206. No gene is listed for this step.
3) Phosphoenolpyruvate => Oxaloacetate. Reaction R00345. No gene is listed for this step.
* Alternative to steps 2-3: Pyruvate => Oxaloacetate. ATP + Pyruvate + HCO3- <=> ADP + Orthophosphate + Oxaloacetate (R00344, EC 6.4.1.1). Catalysed by pyruvate carboxylase: H4N58_15725.
4) Oxaloacetate <=> (S)-Malate. Reaction R00342 (H4N58_16005), as in step 10 of module M00009.
5) (S)-Malate <=> Fumarate. Reaction R01082 (H4N58_04580), as in step 9 of module M00009.
6) Fumarate <=> Succinate. Reaction R02164 (H4N58_15905, H4N58_15900, H4N58_15910), as in step 8 of module M00009.
7) Succinate <=> Succinyl-CoA. Reaction R00405 (sucD, sucC), as in step 7 of module M00009.
8) Succinyl-CoA <=> 2-Oxoglutarate. Reaction R01197 (H4N58_16880, H4N58_16885), as in the alternative to steps 4-5 of module M00009.
9) 2-Oxoglutarate <=> Isocitrate. Reaction R00267 (H4N58_12615), as in step 3 of module M00009.
10) Isocitrate => cis-Aconitate. Reaction R01900 (H4N58_11170), as in step 2 of module M00009.
11) cis-Aconitate => Citrate. Reaction R01325 (H4N58_11170), as in step 2 of module M00009.
12) Citrate => (3S)-Citryl-CoA. Reaction R01322. No gene is listed for this step.
13) (3S)-Citryl-CoA => Oxaloacetate + Acetyl-CoA. Reaction R00354. No gene is listed for this step.

## Further reactions
* Acetyl-CoA => Malonyl-CoA. ATP + Acetyl-CoA + HCO3- <=> ADP + Orthophosphate + Malonyl-CoA (R00742, EC 6.4.1.2). Catalysed by acetyl-CoA carboxylase biotin carboxyl carrier protein: H4N58_17170; acetyl-CoA/propionyl-CoA/long-chain acyl-CoA carboxylase, biotin carboxylase, biotin carboxyl carrier protein: H4N58_00430, H4N58_15700.
* 3-Hydroxypropionyl-CoA => Propenoyl-CoA. 3-Hydroxypropionyl-CoA <=> Propenoyl-CoA + H2O (R03045, EC 4.2.1.17). Catalysed by 3-hydroxyacyl-CoA dehydrogenase / enoyl-CoA hydratase / 3-hydroxybutyryl-CoA epimerase: H4N58_03155, H4N58_19105.
* Crotonoyl-CoA <=> (S)-3-Hydroxybutanoyl-CoA. (S)-3-Hydroxybutanoyl-CoA <=> Crotonoyl-CoA + H2O (R03026, EC 4.2.1.17). Catalysed by 3-hydroxyacyl-CoA dehydrogenase / enoyl-CoA hydratase / 3-hydroxybutyryl-CoA epimerase: H4N58_03155, H4N58_19105.
* (S)-3-Hydroxybutanoyl-CoA <=> Acetoacetyl-CoA. (S)-3-Hydroxybutanoyl-CoA + NAD+ <=> Acetoacetyl-CoA + NADH + H+ (R01975, EC 1.1.1.35). Catalysed by 3-hydroxyacyl-CoA dehydrogenase: H4N58_05830; 3-hydroxyacyl-CoA dehydrogenase / enoyl-CoA hydratase / 3-hydroxybutyryl-CoA epimerase: H4N58_03155, H4N58_19105.
* Acetoacetyl-CoA <=> Acetyl-CoA. 2 Acetyl-CoA <=> CoA + Acetoacetyl-CoA (R00238, EC 2.3.1.9). Catalysed by acetyl-CoA C-acetyltransferase: H4N58_03160, H4N58_06120, H4N58_11095, H4N58_13590, H4N58_19110.
* (2S)-Ethylmalonyl-CoA <=> (2R)-Ethylmalonyl-CoA (R09979, EC 5.1.99.1). Catalysed by methylmalonyl-CoA/ethylmalonyl-CoA epimerase: mce.
* (2R)-Ethylmalonyl-CoA <=> (2S)-Methylsuccinyl-CoA (R09292, EC 5.4.99.63). Catalysed by ethylmalonyl-CoA mutase: H4N58_05980.
* Hydrogen peroxide => Oxygen. 2 Hydrogen peroxide <=> Oxygen + 2 H2O (R00009, EC 1.11.1.6). Catalysed by catalase: H4N58_04225, H4N58_12110.
* Glycine => L-Serine. 5,10-Methylenetetrahydrofolate + Glycine + H2O <=> Tetrahydrofolate + L-Serine (R00945, EC 2.1.2.1). Catalysed by glycine hydroxymethyltransferase: H4N58_00085.
* (S)-Malate <=> Pyruvate. (S)-Malate + NAD+ <=> Pyruvate + CO2 + NADH + H+ (R00214, EC 1.1.1.38). Catalysed by malate dehydrogenase (oxaloacetate-decarboxylating): H4N58_02415, H4N58_05800.
* Acetate => Acetyl-CoA. ATP + Acetate + CoA <=> AMP + Diphosphate + Acetyl-CoA (R00235, EC 6.2.1.1). Catalysed by acetyl-CoA synthetase: acs (H4N58_01600).
* 10-Formyltetrahydrofolate => 5,10-Methenyltetrahydrofolate. 5,10-Methenyltetrahydrofolate + H2O <=> 10-Formyltetrahydrofolate + H+ (R01655, EC 3.5.4.9). Catalysed by methylenetetrahydrofolate dehydrogenase (NADP+) / methenyltetrahydrofolate cyclohydrolase: H4N58_16020.
* 5,10-Methenyltetrahydrofolate => 5,10-Methylenetetrahydrofolate. 5,10-Methylenetetrahydrofolate + NADP+ <=> 5,10-Methenyltetrahydrofolate + NADPH (R01220, EC 1.5.1.5). Catalysed by methylenetetrahydrofolate dehydrogenase (NADP+) / methenyltetrahydrofolate cyclohydrolase: H4N58_16020.
* 5,10-Methylenetetrahydrofolate => 5-Methyltetrahydrofolate. 5-Methyltetrahydrofolate + NAD+ <=> 5,10-Methylenetetrahydrofolate + NADH + H+ (R07168, EC 1.5.1.54). Catalysed by methylenetetrahydrofolate reductase (NADH): metF (H4N58_07775).
* Propanoyl-CoA => Propenoyl-CoA. Propanoyl-CoA + Oxygen <=> Propenoyl-CoA + Hydrogen peroxide (R12356, EC 1.3.3.6). Catalysed by acyl-CoA oxidase: H4N58_17990.
* 3-Oxopropanoate => Acetyl-CoA. 3-Oxopropanoate + CoA + NAD+ <=> Acetyl-CoA + CO2 + NADH + H+ (R00705, EC 1.2.1.18, 1.2.1.27). Catalysed by malonate-semialdehyde dehydrogenase (acetylating) / methylmalonate-semialdehyde dehydrogenase: H4N58_18455.
* 3-Oxopropanoate => Acetyl-CoA. 3-Oxopropanoate + CoA + NADP+ <=> Acetyl-CoA + CO2 + NADPH + H+ (R00706, EC 1.2.1.18). Catalysed by malonate-semialdehyde dehydrogenase (acetylating) / methylmalonate-semialdehyde dehydrogenase: H4N58_18455.
* D-Ribose 5-phosphate <=> 5-Phospho-alpha-D-ribose 1-diphosphate. ATP + D-Ribose 5-phosphate <=> AMP + 5-Phospho-alpha-D-ribose 1-diphosphate (R01049, EC 2.7.6.1). Catalysed by ribose-phosphate pyrophosphokinase: H4N58_04100.
* (Z)-But-2-ene-1,2,3-tricarboxylate <=> (2S,3R)-3-Hydroxybutane-1,2,3-tricarboxylate. (2S,3R)-3-Hydroxybutane-1,2,3-tricarboxylate <=> (Z)-But-2-ene-1,2,3-tricarboxylate + H2O (R04425, EC 4.2.1.99). Catalysed by aconitate hydratase A / 2-methylisocitrate dehydratase: H4N58_11170.
* Pyruvate => Acetyl-CoA. Pyruvate + CoA + NAD+ <=> Acetyl-CoA + CO2 + NADH + H+ (R00209, EC 1.2.1.104). Catalysed by pyruvate dehydrogenase E1 component: aceE (H4N58_07140); dihydrolipoyl dehydrogenase: lpdA; pyruvate dehydrogenase E2 component (dihydrolipoyllysine-residue acetyltransferase): sucB (H4N58_07455).
* Butanoyl-CoA => Crotonoyl-CoA. Butanoyl-CoA + FAD <=> FADH2 + Crotonoyl-CoA (R01175, EC 1.3.3.6). Catalysed by acyl-CoA oxidase: H4N58_17990.
* Crotonoyl-CoA => Butanoyl-CoA. Butanoyl-CoA + NADP+ <=> Crotonoyl-CoA + NADPH + H+ (R09738, EC 1.3.1.86). Catalysed by crotonyl-CoA reductase: ccrA (H4N58_06095).
* (S)-3-Hydroxybutanoyl-CoA <=> Acetoacetyl-CoA. (S)-3-Hydroxybutanoyl-CoA + NADP+ <=> Acetoacetyl-CoA + NADPH + H+ (R01976, EC 1.1.1.157). Catalysed by 3-hydroxybutyryl-CoA dehydrogenase: H4N58_02000, H4N58_05830, H4N58_06025.
* 2-Oxoglutarate => Succinyl-CoA. 2-Oxoglutarate + CoA + NAD+ <=> Succinyl-CoA + CO2 + NADH + H+ (R08549, EC 1.2.1.105). Catalysed by dihydrolipoyl dehydrogenase: lpdA; multifunctional 2-oxoglutarate metabolism enzyme: H4N58_05815.
* alpha-D-Glucose 6-phosphate <=> beta-D-Fructose 6-phosphate (R02740, EC 5.3.1.9). Catalysed by glucose-6-phosphate isomerase: H4N58_10950.
* L-Serine => Ammonia + Pyruvate. L-Serine <=> Pyruvate + Ammonia (R00220, EC 4.3.1.19). Catalysed by threonine dehydratase: H4N58_04455, H4N58_09925, H4N58_15920, H4N58_17290, ilvA (H4N58_19360).
* Ammonia => Carbamoyl phosphate. ATP + Ammonia + HCO3- <=> ADP + Carbamoyl phosphate + H2O (R00150, EC 2.7.2.2). Catalysed by carbamate kinase: H4N58_05175.
* D-Gluconic acid => 6-Phospho-D-gluconate. ATP + D-Gluconic acid <=> ADP + 6-Phospho-D-gluconate (R01737, EC 2.7.1.12). Catalysed by gluconokinase: H4N58_12710.

## Modules complete in this genome
* Serine biosynthesis, glycerate-3P => serine (M00020)
* Citrate cycle, first carbon oxidation, oxaloacetate => 2-oxoglutarate (M00010)
* Citrate cycle, second carbon oxidation, 2-oxoglutarate => oxaloacetate (M00011)
* Glycolysis, core module involving three-carbon compounds (M00002)
* Pentose phosphate pathway (Pentose phosphate cycle) (M00004)
* PRPP biosynthesis, ribose-5P => PRPP (M00005)
* Pentose phosphate pathway, oxidative phase, glucose-6P => ribulose-5P (M00006)
* Glycolysis (Embden-Meyerhof pathway), glucose => pyruvate (M00001)
* Pentose phosphate pathway, non-oxidative phase, fructose-6P => ribose-5P (M00007)
* Citrate cycle (TCA cycle, Krebs cycle) (M00009)
* Propanoyl-CoA metabolism, propanoyl-CoA => succinyl-CoA (M00741)
* Glycine cleavage system (M00621)
* Phosphate acetyltransferase-acetate kinase pathway, acetyl-CoA => acetate (M00579)
* Pyruvate oxidation, pyruvate => acetyl-CoA (M00307)
